Result_S_aureus_iSB619 (ankueken/SCC): genome-scale metabolic model of Staphylococcus aureus subsp. aureus N315
File Result_S_aureus_iSB619.mat in the GitHub repository ankueken/SCC.
Models/S_aureus_iSB619.xml

The model has 729 reactions, 645 metabolites and 619 genes. Metabolites by compartment: cytosol 561, extracellular space 84.

Subsystems (reactions, genes):
- Reactions with no subsystem: 222, 263
- Transport: 86, 114
- Exchange and demand reactions: 86, 0
- Purine and Pyrimidine Biosynthesis: 54, 34
- Cofactor and Prosthetic Group Biosynthesis: 25, 25
- Amino Acid Metabolism: 24, 18
- Fatty Acid Degradation: 21, 6
- Tyrosine, Tryptophan, and Phenylalanine Metabolism: 17, 20
- Citric Acid Cycle: 14, 15
- Sterol Biosynthesis: 14, 12
- Lipid & Cell Wall Metabolism: 13, 3
- Fatty Acid Synthesis: 13, 2
- Cell Envelope Biosynthesis: 12, 10
- Pyruvate Metabolism: 11, 20
- Glycerolipid Metabolism: 10, 9
- Valine, Leucine, and Isoleucine Metabolism: 9, 9
- Nitrogen Metabolism: 8, 10
- Carbohydrate Metabolism: 7, 9
- Riboflavin Metabolism: 7, 4
- Oxidative Phosphorylation: 7, 13
- Fructose and Mannose Metabolism: 7, 10
- Vitamins & Cofactor Biosynthesis: 6, 5
- Other Amino Acid Metabolism: 5, 4
- Pentose Phosphate Pathway: 5, 5
- Glycine and Serine Metabolism: 5, 4
- Galactose metabolism: 3, 4
- Aminosugar Metabolism: 3, 3
- Glyoxylate Metabolism: 3, 5
- Nucleotide Metabolism: 3, 3
- Thiamine Metabolism: 3, 4
- Histidine Metabolism: 3, 2
- Glycolysis/Gluconeogenesis: 2, 2
- Alanine and Aspartate Metabolism: 2, 2
- Central Metabolism: 2, 10
- Starch and Sucrose Metabolism: 2, 1
- Quinone Biosynthesis: 2, 2
- Alternate Carbon Metabolism: 2, 2
- Peptidoglycan Metabolism: 2, 2
- Urea Cycle: 1, 1
- Energy Metabolism: 1, 2
- Methane Metabolism: 1, 1
- Arginine and Proline Metabolism: 1, 1
- Threonine and Lysine Metabolism: 1, 1
- Fatty Acid  Biosynthesis: 1, 1
- NAD Biosynthesis: 1, 1
- Pantothenate and CoA Biosynthesis: 1, 1
- Folate Metabolism: 1, 1

Biomass reaction SA biomass 8 without ions: 0.01 10-Formyltetrahydrofolate + 0.42 1,2-Daicylglycerol (Saureus) + 1.27 LL-2,6-Diaminoheptanedioate + 0.01 SA Free Fatty Acids + 1.22 N-Acetyl-D-glucosamine 1-phosphate + 0.38 N-Acetyl-D-glucosamine + 6.6 L-Alanine + 3.11 AMP + 3.88 L-Arginine + 4.48 L-Asparagine + 4.48 L-Aspartate + 20000 ATP + 2.51 Cardiolipin (Saureus) + 2.2 CMP + 0.79 L-Cysteine + 0.76 dAMP + 0.53 dCMP + 0.012068 Diglucosyl-diacylglycerol (SA) 2 + 0.6 dGMP + 0.73 dTMP + 0.01 Flavin adenine dinucleotide oxidized + 0.23 D-Glucosamine 1-phosphate + 5.3 Glucosyl Phosphoglycerol (SA) + 8.72 L-Glutamine + 9.68 L-Glutamate + 3.51 Glycine + 4.01 GMP + 20000 H2O + 0.01 Heme O + 1.45 L-Histidine + 4.06 L-Isoleucine + 5.21 L-Leucine + 5.45 L-Lysine + 1.94 L-Methionine + 0.01 5,10-Methylenetetrahydrofolate + 0.01 Nicotinamide adenine dinucleotide + 0.01 Nicotinamide adenine dinucleotide phosphate + 0.01 Phosphatidylalanine_SA2 + 0.89 Phosphatidylethanolamine (Saureus) + 2.31 Phosphatidylglycerol (Saureus) + 0.01 Phosphatidylglycine_SA2 + 3.33 L-Phenylalanine + 0.01 Phosphatidylleucine_SA2 + 0.15 Phosphatidyllysine_SA2 + 2.12 L-Proline + 0.01 Putrescine + 2.6 L-Serine + 0.01 Siroheme + 0.01 Spermidine + 2.86 minor teichoic acid (acetylgalactosamine glucose phosphate, n=30) + 0.01 5,6,7,8-Tetrahydrofolate + 0.01 Thiamin + 2.54 L-Threonine + 1.27 L-Tryptophan + 2.3 L-Tyrosine + 1.78 UDP-N-acetylmuramate + 2.39 UMP + 4.12 L-Valine => 20000 ADP + 20000 H+ + 20000 Phosphate